Quek2008 - Genome-scale metabolic network of Mus musculus (ankueken/concordant_complexes): Exchange and demand reactions
Organism: an organism or community that the file does not name
39 reactions.

Boundary reactions, cytosol, enters the system: alpha-D-Glucose; Oxygen; L-Aspartate; L-Asparagine; L-Glutamine; L-Serine; L-Valine; L-Isoleucine; L-Leucine; L-Arginine; L-Threonine; L-Lysine; L-Cysteine; L-Methionine; L-Phenylalanine; L-Tyrosine; L-Tryptophan; L-Histidine; Hypoxanthine; Choline; myo-Inositol; Ethanolamine.

Boundary reactions, cytosol, leaves the system: CO2; (S)-Lactate; L-Alanine; L-Glutamate; NH3; Urea; Formate; Formaldehyde; (9Z)-Octadecenoic acid; Triacylglycerol; H2O.

Boundary reactions, cytosol, both ways: Glycine; H+; H2O; L-Proline; NADH; NADH_mt.